One subsystem of bigg_iAF692-sbml3 (dengxiao01/model_contorl), a genome-scale metabolic model of Methanosarcina barkeri str. Fusaro: 2 reactions.
The model file names no subsystems; reactions are grouped by the subsystem or pathway that their identifiers have in BiGG, VMH, KEGG or MetaCyc, so a group may be only a fragment of its pathway.

Boundary reactions, extracellular region, both ways: phosphate.

Boundary reactions, extracellular region, leaves the system: biotin.

Subsystem: Transport, mitochondria